Primary amine metabolism in Escherichia coli MS 115 1
Subsystem of AGORA2 Escherichia coli MS 115 1, a genome-scale metabolic model of Escherichia coli MS 115 1, version 2.01. It holds 3 reactions and 4 genes.

- p-Hydroxyphenylethanolamine <-> (4-hydroxyphenyl)acetaldehyde + Ammonium in the cytosol. Octopamine hydro-lyase (deaminating), encoded by HMPREF9540_RS12035 or WP_000174592.1.
- FAD + H2O + trimethylamine -> FADH2 + H+ + Trimethylamine N-oxide in the cytosol. NADH:trimethylamine-N-oxide oxidoreductase, irreversible, encoded by HMPREF9540_RS16360 or HMPREF9540_RS02345.
- 2 H+ + NADH + Trimethylamine N-oxide -> H2O + NAD+ + trimethylamine in the cytosol. NADH:trimethylamine-N-oxide oxidorductase, irreversible, encoded by HMPREF9540_RS02345 or HMPREF9540_RS16360.